A KEGG organism pathway
Organism: Bradyrhizobium sp. CCGE-LA001 (Prokaryotes > Bacteria > Alphaproteobacteria > Bradyrhizobium)
The steps and any description are KEGG's general ones. This genome's genes are matched to them by orthology.
Only part of this genome's gene assignments is listed here. (part 2 of 3)

Reaction sequence 17:
(8) Sirohydrochlorin <=> Siroheme. Siroheme + 2 H+ <=> Fe2+ + Sirohydrochlorin (R02864, EC 4.99.1.4). Catalysed by uroporphyrin-III C-methyltransferase / precorrin-2 dehydrogenase / sirohydrochlorin ferrochelatase: BCCGELA001_32525.

Reaction sequence 18 (genes listed for only part of it):
(1) Chorismate <=> 4-Hydroxybenzoate. Reaction R01302.
(2) 4-Hydroxybenzoate + all-trans-Polyprenyl diphosphate <=> 4-Hydroxy-3-polyprenylbenzoate. all-trans-Polyprenyl diphosphate + 4-Hydroxybenzoate <=> 4-Hydroxy-3-polyprenylbenzoate + Diphosphate (R05000, EC 2.5.1.39). Catalysed by 4-hydroxybenzoate polyprenyltransferase: BCCGELA001_06260.
(3) 4-Hydroxy-3-polyprenylbenzoate <=> 2-Polyprenylphenol. Reaction R04985.
(4) 2-Polyprenylphenol <=> 2-Polyprenyl-6-hydroxyphenol. Reaction R08768.
(5) 2-Polyprenyl-6-hydroxyphenol <=> 2-Polyprenyl-6-methoxyphenol. 2-Polyprenyl-6-hydroxyphenol + S-Adenosyl-L-methionine <=> 2-Polyprenyl-6-methoxyphenol + S-Adenosyl-L-homocysteine (R08769, EC 2.1.1.222). Catalysed by 2-polyprenyl-6-hydroxyphenyl methylase / 3-demethylubiquinone-9 3-methyltransferase: BCCGELA001_02770.
(6) 2-Polyprenyl-6-methoxyphenol <=> 2-Methoxy-6-all-trans-polyprenyl-1,4-benzoquinol. 2-Polyprenyl-6-methoxyphenol + Oxygen <=> 2-Methoxy-6-all-trans-polyprenyl-1,4-benzoquinol + H2O (R12658, EC 1.14.13.-). Catalysed by 2-octaprenyl-6-methoxyphenol hydroxylase: BCCGELA001_01115, BCCGELA001_19635.
(7) 2-Methoxy-6-all-trans-polyprenyl-1,4-benzoquinol <=> 5-Methoxy-2-methyl-3-(all-trans-polyprenyl)benzene-1,4-diol. S-Adenosyl-L-methionine + 2-Methoxy-6-all-trans-polyprenyl-1,4-benzoquinol <=> S-Adenosyl-L-homocysteine + 5-Methoxy-2-methyl-3-(all-trans-polyprenyl)benzene-1,4-diol (R09737, EC 2.1.1.201). Catalysed by demethylmenaquinone methyltransferase / 2-methoxy-6-polyprenyl-1,4-benzoquinol methylase: BCCGELA001_00335.
(8) 5-Methoxy-2-methyl-3-(all-trans-polyprenyl)benzene-1,4-diol <=> 3-Demethylubiquinol. Reaction R12067.
(9) 3-Demethylubiquinol <=> Ubiquinol. S-Adenosyl-L-methionine + 3-Demethylubiquinol <=> S-Adenosyl-L-homocysteine + Ubiquinol (R12657, EC 2.1.1.64). Catalysed by 2-polyprenyl-6-hydroxyphenyl methylase / 3-demethylubiquinone-9 3-methyltransferase: BCCGELA001_02770.

Reaction sequence 19 (genes listed for only part of it):
(1) Ammonia <=> L-Glutamine. ATP + L-Glutamate + Ammonia <=> ADP + Orthophosphate + L-Glutamine (R00253, EC 6.3.1.2). Catalysed by glutamine synthetase: BCCGELA001_17425, glnA (BCCGELA001_21055), BCCGELA001_28795, BCCGELA001_34280.
(2) L-Glutamine <=> Carbamoyl phosphate. 2 ATP + L-Glutamine + HCO3- + H2O <=> 2 ADP + Orthophosphate + L-Glutamate + Carbamoyl phosphate (R00575, EC 6.3.5.5). Catalysed by carbamoyl-phosphate synthase large subunit: BCCGELA001_06995; carbamoyl-phosphate synthase small subunit: BCCGELA001_07015.
(3) Carbamoyl phosphate <=> L-Citrulline. Carbamoyl phosphate + L-Ornithine <=> Orthophosphate + L-Citrulline (R01398, EC 2.1.3.3). Catalysed by ornithine carbamoyltransferase: BCCGELA001_34135.
(4) L-Citrulline <=> N-(L-Arginino)succinate. ATP + L-Citrulline + L-Aspartate <=> AMP + Diphosphate + N-(L-Arginino)succinate (R01954, EC 6.3.4.5). Catalysed by argininosuccinate synthase: BCCGELA001_01570.
(5) N-(L-Arginino)succinate <=> L-Arginine. N-(L-Arginino)succinate <=> Fumarate + L-Arginine (R01086, EC 4.3.2.1). Catalysed by argininosuccinate lyase: BCCGELA001_04875.
(6) L-Arginine <=> CO2 + Ammonia. Reaction R13308.

Reaction sequence 20 (genes listed for only part of it):
(1) Dimethylallyl diphosphate + Isopentenyl diphosphate <=> Geranyl diphosphate. Dimethylallyl diphosphate + Isopentenyl diphosphate <=> Diphosphate + Geranyl diphosphate (R01658, EC 2.5.1.1). Catalysed by farnesyl diphosphate synthase: BCCGELA001_34945.
(2) Geranyl diphosphate + Isopentenyl diphosphate <=> trans,trans-Farnesyl diphosphate. Geranyl diphosphate + Isopentenyl diphosphate <=> Diphosphate + trans,trans-Farnesyl diphosphate (R02003, EC 2.5.1.10). Catalysed by farnesyl diphosphate synthase: BCCGELA001_34945.
(3) trans,trans-Farnesyl diphosphate + Isopentenyl diphosphate <=> Geranylgeranyl diphosphate. Reaction R02061.

Reaction sequence 21 (genes listed for only part of it):
(1) L-Lysine <=> N6-Hydroxy-L-lysine. L-Lysine + Oxygen + NADPH + H+ <=> N6-Hydroxy-L-lysine + NADP+ + H2O (R00448, EC 1.14.13.59). Catalysed by lysine N6-hydroxylase: BCCGELA001_30200.
(2) N6-Hydroxy-L-lysine <=> N6-Acetyl-N6-hydroxy-L-lysine. Acetyl-CoA + N6-Hydroxy-L-lysine <=> CoA + N6-Acetyl-N6-hydroxy-L-lysine (R03168, EC 2.3.1.102). Catalysed by acetyl CoA:N6-hydroxylysine acetyl transferase: BCCGELA001_15005.
(3) N6-Acetyl-N6-hydroxy-L-lysine + Citrate <=> N2-Citryl-N6-acetyl-N6-hydroxy-L-lysine. Reaction R10090.
(4) N2-Citryl-N6-acetyl-N6-hydroxy-L-lysine <=> Aerobactin. Reaction R10091.

Further reactions:
3-Oxo-OPC8-CoA <=> OPC6-CoA. OPC6-CoA + Acetyl-CoA <=> CoA + 3-Oxo-OPC8-CoA (R07891, EC 2.3.1.16). Catalysed by acetyl-CoA acyltransferase: BCCGELA001_05115, BCCGELA001_06900, BCCGELA001_11835, BCCGELA001_29525, BCCGELA001_32880.
3-Oxo-OPC6-CoA <=> OPC4-CoA. OPC4-CoA + Acetyl-CoA <=> CoA + 3-Oxo-OPC6-CoA (R07895, EC 2.3.1.16). Catalysed by acetyl-CoA acyltransferase: BCCGELA001_05115, BCCGELA001_06900, BCCGELA001_11835, BCCGELA001_29525, BCCGELA001_32880.
3-Oxo-OPC4-CoA <=> (+)-7-Isojasmonic acid CoA. (+)-7-Isojasmonic acid CoA + Acetyl-CoA <=> CoA + 3-Oxo-OPC4-CoA (R07899, EC 2.3.1.16). Catalysed by acetyl-CoA acyltransferase: BCCGELA001_05115, BCCGELA001_06900, BCCGELA001_11835, BCCGELA001_29525, BCCGELA001_32880.
Geranylgeranyl diphosphate <=> Prephytoene diphosphate. 2 Geranylgeranyl diphosphate <=> Diphosphate + Prephytoene diphosphate (R02065, EC 2.5.1.32). Catalysed by 15-cis-phytoene synthase: BCCGELA001_20090.
Prephytoene diphosphate <=> 15-cis-Phytoene. Prephytoene diphosphate <=> Diphosphate + 15-cis-Phytoene (R04218, EC 2.5.1.32). Catalysed by 15-cis-phytoene synthase: BCCGELA001_20090.
Acetyl-CoA <=> Acetoacetyl-CoA. 2 Acetyl-CoA <=> CoA + Acetoacetyl-CoA (R00238, EC 2.3.1.16, 2.3.1.9). Catalysed by acetyl-CoA C-acetyltransferase: BCCGELA001_02710, BCCGELA001_05115, BCCGELA001_06900, BCCGELA001_11835, BCCGELA001_11855, BCCGELA001_13150, BCCGELA001_16330, BCCGELA001_16425, BCCGELA001_22390, BCCGELA001_26510, BCCGELA001_27755, BCCGELA001_29525, BCCGELA001_29585, BCCGELA001_32880, BCCGELA001_33815.
(S)-3-Hydroxy-3-methylglutaryl-CoA <=> (R)-Mevalonate. (R)-Mevalonate + CoA + 2 NAD+ <=> (S)-3-Hydroxy-3-methylglutaryl-CoA + 2 NADH + 2 H+ (R02081, EC 1.1.1.88). Catalysed by hydroxymethylglutaryl-CoA reductase: BCCGELA001_10755.
(5S,6S)-6-Amino-5-hydroxycyclohexa-1,3-diene-1-carboxylate <=> (1R,6S)-6-Amino-5-oxocyclohex-2-ene-1-carboxylate (R09707, EC 5.3.3.17). Catalysed by trans-2,3-dihydro-3-hydroxyanthranilate isomerase: BCCGELA001_24020.
5-Methylphenazine-1-carboxylate <=> Pyocyanine. 5-Methylphenazine-1-carboxylate + NADH + Oxygen <=> Pyocyanine + NAD+ + CO2 + H2O (R11346, EC 1.14.13.218). Catalysed by 5-methylphenazine-1-carboxylate 1-monooxygenase: BCCGELA001_25810, BCCGELA001_27265.
Demethylmenaquinol <=> Menaquinol. Demethylmenaquinol + S-Adenosyl-L-methionine <=> Menaquinol + S-Adenosyl-L-homocysteine (R09736, EC 2.1.1.163). Catalysed by demethylmenaquinone methyltransferase / 2-methoxy-6-polyprenyl-1,4-benzoquinol methylase: BCCGELA001_00335.
D-Fructose 6-phosphate <=> D-Mannose 6-phosphate. D-Mannose 6-phosphate <=> D-Fructose 6-phosphate (R00772, EC 5.3.1.8). Catalysed by mannose-1-phosphate guanylyltransferase / mannose-6-phosphate isomerase: cpsB (BCCGELA001_25185).
D-Mannose 6-phosphate <=> D-Mannose 1-phosphate (R01818, EC 5.4.2.8). Catalysed by phosphomannomutase / phosphoglucomutase: BCCGELA001_03690.
D-Mannose 1-phosphate <=> GDP-mannose. GTP + D-Mannose 1-phosphate <=> Diphosphate + GDP-mannose (R00885, EC 2.7.7.13). Catalysed by mannose-1-phosphate guanylyltransferase / mannose-6-phosphate isomerase: cpsB.
L-Galactose <=> L-Galactono-1,4-lactone. L-Galactose + NAD+ <=> L-Galactono-1,4-lactone + NADH + H+ (R07675, EC 1.1.1.122). Catalysed by D-threo-aldose 1-dehydrogenase: BCCGELA001_34010.
Glycine <=> 5-Aminolevulinate. Succinyl-CoA + Glycine <=> 5-Aminolevulinate + CoA + CO2 (R00830, EC 2.3.1.37). Catalysed by 5-aminolevulinate synthase: BCCGELA001_33620.
Anthranilate <=> Anthraniloyl-CoA. ATP + Anthranilate + CoA <=> AMP + Diphosphate + Anthraniloyl-CoA (R00982, EC 6.2.1.32). Catalysed by 2-aminobenzoate-CoA ligase: BCCGELA001_25790.
Anthraniloyl-CoA <=> 2-Methylquinolin-4-ol. Anthraniloyl-CoA + 2 Malonyl-CoA <=> 2-Methylquinolin-4-ol + 3 CO2 + 3 CoA (R12049, EC 2.3.1.-). Catalysed by acyl carrier protein: BCCGELA001_16990.
Indoleglycerol phosphate <=> Indole. Indoleglycerol phosphate <=> Indole + D-Glyceraldehyde 3-phosphate (R02340, EC 4.2.1.20). Catalysed by tryptophan synthase alpha chain: trpA; tryptophan synthase beta chain: BCCGELA001_00415.
L-Methionine <=> S-Adenosyl-L-methionine. Orthophosphate + Diphosphate + S-Adenosyl-L-methionine <=> ATP + L-Methionine + H2O (R00177, EC 2.5.1.6). Catalysed by S-adenosylmethionine synthetase: BCCGELA001_25310.
L-4-Hydroxyphenylglycine + L-Arginine + L-Serine <=> Nocardicin G. 5 ATP + 3 L-4-Hydroxyphenylglycine + L-Arginine + L-Serine + H2O <=> 5 AMP + 5 Diphosphate + Nocardicin G + L-4-Hydroxyphenylglycyl-L-arginine (R10880). Catalysed by MbtH protein: BCCGELA001_14945.
Phosphoenolpyruvate <=> 3-Phosphonopyruvate (R00661, EC 5.4.2.9). Catalysed by phosphoenolpyruvate phosphomutase: BCCGELA001_29045.
L-Tryptophan <=> Tryptamine. L-Tryptophan <=> Tryptamine + CO2 (R00685, EC 4.1.1.105, 4.1.1.28). Catalysed by aromatic-L-amino-acid/L-tryptophan decarboxylase: BCCGELA001_24905.
Prephenate <=> Phenylpyruvate. Prephenate <=> Phenylpyruvate + H2O + CO2 (R01373, EC 4.2.1.51, 4.2.1.91). Catalysed by cyclohexadienyl dehydratase: BCCGELA001_19540; prephenate dehydratase: BCCGELA001_32815.
Phenylpyruvate <=> L-Phenylalanine. L-Phenylalanine + 2-Oxoglutarate <=> Phenylpyruvate + L-Glutamate (R00694, EC 2.6.1.1, 2.6.1.9). Catalysed by aspartate aminotransferase: BCCGELA001_06815; histidinol-phosphate aminotransferase: BCCGELA001_04955, BCCGELA001_28610.
L-Arogenate <=> L-Tyrosine. L-Arogenate + NAD+ <=> L-Tyrosine + CO2 + NADH + H+ (R00732, EC 1.3.1.43). Catalysed by cyclohexadieny/prephenate dehydrogenase: BCCGELA001_04950.
L-Arogenate <=> L-Phenylalanine. L-Arogenate <=> L-Phenylalanine + H2O + CO2 (R00691, EC 4.2.1.51, 4.2.1.91). Catalysed by cyclohexadienyl dehydratase: BCCGELA001_19540; prephenate dehydratase: BCCGELA001_32815.
3-Dehydroshikimate <=> 3,4-Dihydroxybenzoate. 3-Dehydroshikimate <=> 3,4-Dihydroxybenzoate + H2O (R01627, EC 4.2.1.118). Catalysed by 3-dehydroshikimate dehydratase: BCCGELA001_34390.
L-Glutamate + L-Cysteine => gamma-L-Glutamyl-L-cysteine. ATP + L-Glutamate + L-Cysteine <=> ADP + Orthophosphate + gamma-L-Glutamyl-L-cysteine (R00894, EC 6.3.2.2). Catalysed by glutamate---cysteine ligase: BCCGELA001_33800.
L-Histidine => Hercynine. L-Histidine + 3 S-Adenosyl-L-methionine + H+ <=> Hercynine + 3 S-Adenosyl-L-homocysteine (R01169, EC 2.1.1.44). Catalysed by L-histidine Nalpha-methyltransferase: BCCGELA001_24380.
trans,trans-Farnesyl diphosphate <=> di-trans,poly-cis-Undecaprenyl diphosphate. trans,trans-Farnesyl diphosphate + 8 Isopentenyl diphosphate <=> di-trans,poly-cis-Undecaprenyl diphosphate + 8 Diphosphate (R06447, EC 2.5.1.31). Catalysed by undecaprenyl diphosphate synthase: BCCGELA001_20580, BCCGELA001_35310.
trans,trans-Farnesyl diphosphate <=> all-trans-Octaprenyl diphosphate. trans,trans-Farnesyl diphosphate + 5 Isopentenyl diphosphate <=> all-trans-Octaprenyl diphosphate + 5 Diphosphate (R09248, EC 2.5.1.90). Catalysed by octaprenyl-diphosphate synthase: BCCGELA001_27120.
Acyl-carrier protein + Malonyl-CoA <=> Malonyl-[acyl-carrier protein]. Malonyl-CoA + Acyl-carrier protein <=> CoA + Malonyl-[acyl-carrier protein] (R01626, EC 2.3.1.39). Catalysed by [acyl-carrier-protein] S-malonyltransferase: BCCGELA001_08580, BCCGELA001_16980.
Acetyl-CoA <=> Malonyl-CoA. ATP + Acetyl-CoA + HCO3- <=> ADP + Orthophosphate + Malonyl-CoA (R00742, EC 6.4.1.2). Catalysed by acetyl-CoA carboxylase, biotin carboxylase subunit: BCCGELA001_17900; acetyl-CoA carboxylase carboxyl transferase subunit alpha: BCCGELA001_02880; acetyl-CoA carboxylase carboxyl transferase subunit beta: BCCGELA001_00405; acetyl-CoA/propionyl-CoA/long-chain acyl-CoA carboxylase, biotin carboxylase, biotin carboxyl carrier protein: BCCGELA001_28570.
Acetaldehyde <=> Acetate. Acetaldehyde + NAD+ + H2O <=> Acetate + NADH + H+ (R00710, EC 1.2.1.3). Catalysed by aldehyde dehydrogenase (NAD+): BCCGELA001_05890, BCCGELA001_12655, BCCGELA001_15665.
Acetate <=> Acetyl-CoA. ATP + Acetate + CoA <=> AMP + Diphosphate + Acetyl-CoA (R00235, EC 6.2.1.1). Catalysed by acetyl-CoA synthetase: BCCGELA001_01235, BCCGELA001_07030, BCCGELA001_16470.
Propanoyl-CoA + Acetyl-CoA <=> 2-Methylacetoacetyl-CoA. Propanoyl-CoA + Acetyl-CoA <=> CoA + 2-Methylacetoacetyl-CoA (R00927, EC 2.3.1.16). Catalysed by acetyl-CoA acyltransferase: BCCGELA001_05115, BCCGELA001_06900, BCCGELA001_11835, BCCGELA001_29525, BCCGELA001_32880.
cis-beta-D-Glucosyl-2-hydroxycinnamate <=> cis-2-Hydroxycinnamate. cis-beta-D-Glucosyl-2-hydroxycinnamate + H2O <=> cis-2-Hydroxycinnamate + D-Glucose (R04998, EC 3.2.1.21). Catalysed by beta-glucosidase: BCCGELA001_26515.
Acetaldehyde <=> Acetate. Acetaldehyde + NADP+ + H2O <=> Acetate + NADPH + H+ (R00711, EC 1.2.1.-). Catalysed by aldehyde dehydrogenase: BCCGELA001_20320.
Malonyl-CoA <=> Dodecanoyl-[acyl-carrier protein]. Malonyl-CoA + Acetyl-CoA <=> Dodecanoyl-[acyl-carrier protein] (R11671). Catalysed by 3-oxoacyl-[acyl-carrier protein] reductase: BCCGELA001_03265, BCCGELA001_04185, BCCGELA001_05460, BCCGELA001_09650, BCCGELA001_12260, BCCGELA001_13560, BCCGELA001_16985, BCCGELA001_23970, BCCGELA001_25455, BCCGELA001_32440, BCCGELA001_32445, BCCGELA001_33265; enoyl-[acyl-carrier protein] reductase I: BCCGELA001_00270, BCCGELA001_11490, BCCGELA001_19275; [acyl-carrier-protein] S-malonyltransferase: BCCGELA001_08580, BCCGELA001_16980.
4-Hydroxybenzoyl-CoA <=> 4-Hydroxybenzoate. 4-Hydroxybenzoyl-CoA + H2O <=> 4-Hydroxybenzoate + CoA (R01301, EC 3.1.2.23). Catalysed by 4-hydroxybenzoyl-CoA thioesterase: BCCGELA001_33020.
L-Aspartate <=> Oxaloacetate. L-Aspartate + 2-Oxoglutarate <=> Oxaloacetate + L-Glutamate (R00355, EC 2.6.1.1). Catalysed by aspartate aminotransferase: BCCGELA001_06815.
Oxaloacetate <=> Phosphoenolpyruvate. ATP + Oxaloacetate <=> ADP + Phosphoenolpyruvate + CO2 (R00341, EC 4.1.1.49). Catalysed by phosphoenolpyruvate carboxykinase (ATP): BCCGELA001_03620.
Pyruvate <=> Phosphoenolpyruvate. ATP + Pyruvate <=> ADP + Phosphoenolpyruvate (R00200, EC 2.7.1.40). Catalysed by pyruvate kinase: BCCGELA001_31950.
Pyruvate <=> Acetyl-CoA. Pyruvate + CoA + NAD+ <=> Acetyl-CoA + CO2 + NADH + H+ (R00209, EC 1.2.1.104). Catalysed by pyruvate dehydrogenase E1 component subunit alpha: BCCGELA001_20315; pyruvate dehydrogenase E1 component subunit beta: BCCGELA001_20310; pyruvate dehydrogenase E1 component: BCCGELA001_12650; dihydrolipoyl dehydrogenase: BCCGELA001_01970, BCCGELA001_20285; pyruvate dehydrogenase E2 component (dihydrolipoyllysine-residue acetyltransferase): BCCGELA001_20295.
Pyruvate <=> Acetyl-CoA. 2 Reduced ferredoxin + Acetyl-CoA + CO2 + 2 H+ <=> 2 Oxidized ferredoxin + Pyruvate + CoA (R01196, EC 1.2.7.11). Catalysed by 2-oxoglutarate/2-oxoacid ferredoxin oxidoreductase subunit alpha: BCCGELA001_09360; 2-oxoglutarate/2-oxoacid ferredoxin oxidoreductase subunit beta: BCCGELA001_09355.
Sinapyl alcohol <=> Syringyl lignin (R03919, EC 1.11.1.21). Catalysed by catalase-peroxidase: BCCGELA001_00250.
3,4-Dihydroxy-L-phenylalanine <=> Dopamine. 3,4-Dihydroxy-L-phenylalanine <=> Dopamine + CO2 (R02080, EC 4.1.1.28). Catalysed by aromatic-L-amino-acid/L-tryptophan decarboxylase: BCCGELA001_24905.
Dopamine <=> 3,4-Dihydroxyphenylacetaldehyde. Dopamine + H2O + Oxygen <=> 3,4-Dihydroxyphenylacetaldehyde + Ammonia + Hydrogen peroxide (R04300, EC 1.4.3.21, 1.4.3.4). Catalysed by monoamine oxidase: BCCGELA001_01485; primary-amine oxidase: tynA (BCCGELA001_19020).
L-Tyrosine <=> 3,4-Dihydroxy-L-phenylalanine. L-Tyrosine + Oxygen <=> 3,4-Dihydroxy-L-phenylalanine + H2O (R00731, EC 1.14.18.1). Catalysed by tyrosinase: BCCGELA001_30690.
L-Tyrosine <=> 3-(4-Hydroxyphenyl)pyruvate. L-Tyrosine + 2-Oxoglutarate <=> 3-(4-Hydroxyphenyl)pyruvate + L-Glutamate (R00734, EC 2.6.1.1, 2.6.1.9). Catalysed by aspartate aminotransferase: BCCGELA001_06815; histidinol-phosphate aminotransferase: BCCGELA001_04955, BCCGELA001_28610.
L-Tyrosine <=> Tyramine. L-Tyrosine <=> Tyramine + CO2 (R00736, EC 4.1.1.28). Catalysed by aromatic-L-amino-acid/L-tryptophan decarboxylase: BCCGELA001_24905.
Tyramine <=> Dopamine. Tyramine + Oxygen + NADH + H+ <=> Dopamine + NAD+ + H2O (R02383, EC 1.14.18.1). Catalysed by tyrosinase: BCCGELA001_30690.
Coniferyl alcohol <=> Guaiacyl lignin (R02596, EC 1.11.1.21). Catalysed by catalase-peroxidase: BCCGELA001_00250.
4-Coumaryl alcohol <=> p-Hydroxyphenyl lignin (R04007, EC 1.11.1.21). Catalysed by catalase-peroxidase: BCCGELA001_00250.
Dimethylallyl diphosphate <=> tRNA containing 6-isopentenyladenosine. Dimethylallyl diphosphate + tRNA adenine <=> Diphosphate + tRNA containing 6-isopentenyladenosine (R01122, EC 2.5.1.75). Catalysed by tRNA dimethylallyltransferase: BCCGELA001_10415.
Dimethylallyl diphosphate <=> 1-Hydroxy-2-methyl-2-butenyl 4-diphosphate. Dimethylallyl diphosphate + 2 Oxidized ferredoxin + H2O <=> 1-Hydroxy-2-methyl-2-butenyl 4-diphosphate + 2 Reduced ferredoxin + 2 H+ (R08210, EC 1.17.7.4). Catalysed by 4-hydroxy-3-methylbut-2-en-1-yl diphosphate reductase: ispH, BCCGELA001_13495.
Menaquinone <=> Menaquinol. Menaquinone + H+ + NADH <=> Menaquinol + NAD+ (R02964, EC 1.6.5.2). Catalysed by NAD(P)H dehydrogenase (quinone): BCCGELA001_06045.
Phenazine-1-carboxylate <=> 1-Hydroxyphenazine. Phenazine-1-carboxylate + NADH + Oxygen + H+ <=> 1-Hydroxyphenazine + NAD+ + CO2 + H2O (R11578, EC 1.14.13.218). Catalysed by 5-methylphenazine-1-carboxylate 1-monooxygenase: BCCGELA001_25810, BCCGELA001_27265.
Phylloquinol <=> Phylloquinone. Phylloquinone + NADH + H+ <=> Phylloquinol + NAD+ (R03816, EC 1.6.5.2). Catalysed by NAD(P)H dehydrogenase (quinone): BCCGELA001_06045.
2-Oxoglutarate <=> Succinyl-CoA. 2 Reduced ferredoxin + Succinyl-CoA + CO2 + 2 H+ <=> 2 Oxidized ferredoxin + 2-Oxoglutarate + CoA (R01197, EC 1.2.7.11, 1.2.7.3). Catalysed by 2-oxoglutarate/2-oxoacid ferredoxin oxidoreductase subunit alpha: BCCGELA001_09360; 2-oxoglutarate/2-oxoacid ferredoxin oxidoreductase subunit beta: BCCGELA001_09355.
2-Oxoglutarate <=> Succinyl-CoA. 2-Oxoglutarate + CoA + NAD+ <=> Succinyl-CoA + CO2 + NADH + H+ (R08549, EC 1.2.1.105). Catalysed by 2-oxoglutarate dehydrogenase E1 component: sucA (BCCGELA001_01950); dihydrolipoyl dehydrogenase: BCCGELA001_01970, BCCGELA001_20285; 2-oxoglutarate dehydrogenase E2 component (dihydrolipoamide succinyltransferase): BCCGELA001_01955.
L-Glutamate <=> 2-Oxoglutarate. 2 L-Glutamate + NADP+ <=> L-Glutamine + 2-Oxoglutarate + NADPH + H+ (R00114, EC 1.4.1.13). Catalysed by glutamate synthase (NADPH) large chain: BCCGELA001_05640; glutamate synthase (NADPH) small chain: gltD (BCCGELA001_05635).
L-Glutamate <=> L-Glutamyl 5-phosphate. ATP + L-Glutamate <=> ADP + L-Glutamyl 5-phosphate (R00239, EC 2.7.2.11). Catalysed by glutamate 5-kinase: BCCGELA001_02080.
L-Glutamate <=> N-Acetyl-L-glutamate. Acetyl-CoA + L-Glutamate <=> CoA + N-Acetyl-L-glutamate (R00259, EC 2.3.1.1). Catalysed by glutamate N-acetyltransferase / amino-acid N-acetyltransferase: BCCGELA001_02820.
N-Acetyl-L-glutamate <=> N-Acetyl-L-glutamate 5-phosphate. ATP + N-Acetyl-L-glutamate <=> ADP + N-Acetyl-L-glutamate 5-phosphate (R02649, EC 2.7.2.8). Catalysed by acetylglutamate kinase: BCCGELA001_03830.
L-Glutamate + L-Aspartate 4-semialdehyde <=> 2-Oxoglutarate + L-2,4-Diaminobutanoate (R06977, EC 2.6.1.76). Catalysed by diaminobutyrate-2-oxoglutarate transaminase: BCCGELA001_29600.
Uroporphyrinogen I <=> Coproporphyrinogen I. Uroporphyrinogen I <=> Coproporphyrinogen I + 4 CO2 (R04972, EC 4.1.1.37). Catalysed by uroporphyrinogen decarboxylase: BCCGELA001_27895.
Heme <=> Heme O. Heme + H2O + trans,trans-Farnesyl diphosphate <=> Heme O + Diphosphate (R07411, EC 2.5.1.141). Catalysed by heme o synthase: BCCGELA001_33760.
Heme O <=> Heme A. Heme O + H2O + 2 Acceptor <=> Heme A + 2 Reduced acceptor (R07412, EC 1.17.99.9). Catalysed by heme a synthase: BCCGELA001_21125.
Heme <=> Biliverdin-IX-delta. Heme + 3 Reduced acceptor + 3 Oxygen <=> Biliverdin-IX-delta + CO + Fe2+ + 3 Acceptor + 3 H2O (R11816, EC 1.14.99.58). Catalysed by heme oxygenase (biliverdin-IX-beta and delta-forming): BCCGELA001_03610.
3-Phospho-D-glycerate <=> 3-Phospho-D-glyceroyl phosphate. ATP + 3-Phospho-D-glycerate <=> ADP + 3-Phospho-D-glyceroyl phosphate (R01512, EC 2.7.2.3). Catalysed by phosphoglycerate kinase: pgk (BCCGELA001_32315).
3-Phospho-D-glycerate <=> 3-Phosphonooxypyruvate. 3-Phospho-D-glycerate + NAD+ <=> 3-Phosphonooxypyruvate + NADH + H+ (R01513, EC 1.1.1.95). Catalysed by D-3-phosphoglycerate dehydrogenase / 2-oxoglutarate reductase: BCCGELA001_04060, BCCGELA001_06895, BCCGELA001_09060, BCCGELA001_10240, BCCGELA001_13065, BCCGELA001_14285, BCCGELA001_19525, BCCGELA001_31595.
L-Serine <=> Pyruvate. L-Serine <=> Pyruvate + Ammonia (R00220, EC 4.3.1.19). Catalysed by threonine dehydratase: BCCGELA001_20085, BCCGELA001_25115.
L-Serine <=> O-Phospho-L-serine. O-Phospho-L-serine + H2O <=> L-Serine + Orthophosphate (R00582, EC 3.1.3.3). Catalysed by phosphoserine phosphatase: BCCGELA001_10410.
O-Phospho-L-serine <=> 3-Phosphonooxypyruvate. O-Phospho-L-serine + 2-Oxoglutarate <=> 3-Phosphonooxypyruvate + L-Glutamate (R04173, EC 2.6.1.52). Catalysed by phosphoserine aminotransferase: BCCGELA001_06890.
L-Serine <=> L-Cysteine. L-Serine + Hydrogen sulfide <=> L-Cysteine + H2O (R00891, EC 4.2.1.22). Catalysed by cystathionine beta-synthase: BCCGELA001_29565.
L-Serine <=> L-Cystathionine. L-Serine + L-Homocysteine <=> L-Cystathionine + H2O (R01290, EC 4.2.1.22). Catalysed by cystathionine beta-synthase: BCCGELA001_29565.
L-Cystathionine <=> L-Homocysteine. L-Cystathionine + H2O <=> L-Homocysteine + Ammonia + Pyruvate (R01286, EC 4.4.1.13). Catalysed by cysteine-S-conjugate beta-lyase: BCCGELA001_18730, BCCGELA001_29575.
L-Homocysteine <=> L-Methionine. 5-Methyltetrahydrofolate + L-Homocysteine <=> Tetrahydrofolate + L-Methionine (R00946, EC 2.1.1.13). Catalysed by 5-methyltetrahydrofolate--homocysteine methyltransferase: BCCGELA001_32830.
2-(2'-Methylthio)ethylmalic acid <=> 3-(2'-Methylthio)ethylmalic acid (R08620, EC 4.2.1.170). Catalysed by 3-isopropylmalate/(R)-2-methylmalate dehydratase large subunit: BCCGELA001_01765.
2-Oxo-5-methylthiopentanoic acid <=> Homomethionine. 2-Oxo-5-methylthiopentanoic acid + L-Amino acid <=> Homomethionine + 2-Oxo acid (R08622, EC 2.6.1.-). Catalysed by branched-chain amino acid aminotransferase: BCCGELA001_02700, BCCGELA001_06600.
L-Homocysteine <=> L-Methionine. 5-Methyltetrahydropteroyltri-L-glutamate + L-Homocysteine <=> Tetrahydropteroyltri-L-glutamate + L-Methionine (R04405, EC 2.1.1.14). Catalysed by 5-methyltetrahydropteroyltriglutamate--homocysteine methyltransferase: BCCGELA001_02520, BCCGELA001_23870, BCCGELA001_28915.
D-Glycerate <=> 2-Phospho-D-glycerate. D-Glycerate + ATP <=> 2-Phospho-D-glycerate + ADP (R08572, EC 2.7.1.165). Catalysed by glycerate 2-kinase: BCCGELA001_32940.
2-Phospho-D-glycerate <=> Phosphoenolpyruvate. 2-Phospho-D-glycerate <=> Phosphoenolpyruvate + H2O (R00658, EC 4.2.1.11). Catalysed by enolase 1/2/3: eno (BCCGELA001_20350).
2-Phospho-D-glycerate <=> 3-Phospho-D-glycerate (R01518, EC 5.4.2.11). Catalysed by 2,3-bisphosphoglycerate-dependent phosphoglycerate mutase: BCCGELA001_00715.
Ammonia <=> L-Glutamine. L-Glutamine + H2O <=> L-Glutamate + Ammonia (R00256, EC 3.5.1.2, 6.3.5.5). Catalysed by glutaminase: BCCGELA001_16365, BCCGELA001_23515; carbamoyl-phosphate synthase large subunit: BCCGELA001_06995; carbamoyl-phosphate synthase small subunit: BCCGELA001_07015; phosphoribosylformylglycinamidine synthase subunit PurQ / glutaminase: BCCGELA001_24430.
L-Proline <=> (S)-1-Pyrroline-5-carboxylate. L-Proline + NAD+ <=> (S)-1-Pyrroline-5-carboxylate + NADH + H+ (R01248, EC 1.5.1.2). Catalysed by pyrroline-5-carboxylate reductase: BCCGELA001_06630.
L-Proline <=> (S)-1-Pyrroline-5-carboxylate. L-Proline + NADP+ <=> (S)-1-Pyrroline-5-carboxylate + NADPH + H+ (R01251, EC 1.5.1.2). Catalysed by pyrroline-5-carboxylate reductase: BCCGELA001_06630.
L-Proline <=> (S)-1-Pyrroline-5-carboxylate. L-Proline + Quinone <=> (S)-1-Pyrroline-5-carboxylate + Hydroquinone (R01253, EC 1.5.5.2). Catalysed by RHH-type transcriptional regulator, proline utilization regulon repressor / proline dehydrogenase / delta 1-pyrroline-5-carboxylate dehydrogenase: BCCGELA001_07370.
ATP + Glycerol <=> ADP + sn-Glycerol 3-phosphate (R00847, EC 2.7.1.30). Catalysed by glycerol kinase: BCCGELA001_32850.
Links D-Glyceraldehyde and D-Glycerate. D-Glyceraldehyde + NAD+ + H2O <=> D-Glycerate + NADH + H+ (R01752, EC 1.2.1.3). Catalysed by aldehyde dehydrogenase (NAD+): BCCGELA001_05890, BCCGELA001_12655, BCCGELA001_15665.
CDP-diacylglycerol <=> Phosphatidylserine. CDP-diacylglycerol + L-Serine <=> CMP + Phosphatidylserine (R01800, EC 2.7.8.8). Catalysed by CDP-diacylglycerol---serine O-phosphatidyltransferase: BCCGELA001_15770, BCCGELA001_29055.
Phosphatidylserine <=> Phosphatidylethanolamine. Phosphatidylserine <=> Phosphatidylethanolamine + CO2 (R02055, EC 4.1.1.65). Catalysed by phosphatidylserine decarboxylase: BCCGELA001_09835, BCCGELA001_15765.
Phosphatidylethanolamine <=> Phosphatidate. Phosphatidylethanolamine + H2O <=> Ethanolamine + Phosphatidate (R02051, EC 3.1.4.4). Catalysed by phospholipase D1/2: BCCGELA001_19185.
Phosphatidate <=> CDP-diacylglycerol. CTP + Phosphatidate <=> Diphosphate + CDP-diacylglycerol (R01799, EC 2.7.7.41). Catalysed by phosphatidate cytidylyltransferase: BCCGELA001_20575.
CDP-diacylglycerol <=> Phosphatidylcholine. CDP-diacylglycerol + Choline <=> CMP + Phosphatidylcholine (R05794, EC 2.7.8.24). Catalysed by phosphatidylcholine synthase: BCCGELA001_19630.
Phosphatidylcholine <=> Phosphatidate. Phosphatidylcholine + H2O <=> Phosphatidate + Choline (R01310, EC 3.1.4.4). Catalysed by phospholipase D1/2: BCCGELA001_19185.
Phosphatidate <=> 1-Acyl-sn-glycerol 3-phosphate. Phosphatidate + CoA <=> 1-Acyl-sn-glycerol 3-phosphate + Acyl-CoA (R02241, EC 2.3.1.51). Catalysed by 1-acyl-sn-glycerol-3-phosphate acyltransferase: BCCGELA001_04935.
1,2-Diacyl-sn-glycerol <=> Phosphatidate. ATP + 1,2-Diacyl-sn-glycerol <=> ADP + Phosphatidate (R02240, EC 2.7.1.107). Catalysed by diacylglycerol kinase (ATP): BCCGELA001_15685.
Links Triacylglycerol and 1,2-Diacyl-sn-glycerol. Triacylglycerol + CoA <=> 1,2-Diacyl-sn-glycerol + Acyl-CoA (R02251, EC 2.3.1.20). Catalysed by wax synthase / diacylglycerol O-acyltransferase: BCCGELA001_12895.
Phosphatidylethanolamine <=> Phosphatidyl-N-methylethanolamine. S-Adenosyl-L-methionine + Phosphatidylethanolamine <=> S-Adenosyl-L-homocysteine + Phosphatidyl-N-methylethanolamine (R02056, EC 2.1.1.17). Catalysed by phosphatidylethanolamine/phosphatidyl-N-methylethanolamine N-methyltransferase: BCCGELA001_00740, BCCGELA001_09820, BCCGELA001_31340.
Phosphatidyl-N-methylethanolamine <=> Phosphatidyl-N-dimethylethanolamine. S-Adenosyl-L-methionine + Phosphatidyl-N-methylethanolamine <=> S-Adenosyl-L-homocysteine + Phosphatidyl-N-dimethylethanolamine (R03424, EC 2.1.1.71). Catalysed by phosphatidylethanolamine/phosphatidyl-N-methylethanolamine N-methyltransferase: BCCGELA001_00740, BCCGELA001_09820, BCCGELA001_31340.
Phosphatidyl-N-dimethylethanolamine <=> Phosphatidylcholine. S-Adenosyl-L-methionine + Phosphatidyl-N-dimethylethanolamine <=> S-Adenosyl-L-homocysteine + Phosphatidylcholine (R01320, EC 2.1.1.71). Catalysed by phosphatidylethanolamine/phosphatidyl-N-methylethanolamine N-methyltransferase: BCCGELA001_00740, BCCGELA001_09820, BCCGELA001_31340.

Name of this pathway: Biosynthesis of secondary metabolites - Bradyrhizobium sp. CCGE-LA001
KEGG pathway brc01110
